Lactobacillus ruminis strain PEL65 (Tjmoutinho/Lactobacillus): Alanine, aspartate and glutamate metabolism
Organism: Ligilactobacillus ruminis
14 reactions and 16 genes.
The model file names no subsystems; reactions are grouped by the subsystem or pathway that their identifiers have in BiGG, VMH, KEGG or MetaCyc, so a group may be only a fragment of its pathway.

reaction | equation | compartment | EC | gene rule | PMID
rxn00509_c: Succinate-semialdehyde:NADP+ oxidoreductase | H2O + NADP + 4-Oxobutanoate → NADPH + Succinate + 2 H+ | cytosol | 1.2.1.16, 1.2.1.79 | 1623_._14_._peg_._795 | -
rxn00345_c: N-Acetyl-L-aspartate amidohydrolase | H2O + N-Acetyl-L-aspartate ⇌ Acetate + L-Aspartate | cytosol | 3.5.1.15 | 1623_._14_._peg_._1858 | -
rxn00262_c: L-Aspartic acid:oxygen oxidoreductase (deaminating) | H2O + O2 + L-Aspartate → NH3 + H2O2 + Oxaloacetate | cytosol | 1.4.3.16, 1.4.3.2 | 1623_._14_._peg_._330 | -
rxn00260_c: L-Aspartate:2-oxoglutarate aminotransferase | 2-Oxoglutarate + L-Aspartate ⇌ L-Glutamate + Oxaloacetate | cytosol | 2.6.1.1 | 1623_._14_._peg_._1465 or 1623_._14_._peg_._819 | -
rxn00187_c: L-Glutamate:ammonia ligase (ADP-forming) | ATP + NH3 + L-Glutamate → ADP + Phosphate + L-Glutamine + H+ | cytosol | 6.3.1.2 | 1623_._14_._peg_._1405 | -
rxn00416_c: L-aspartate:L-glutamine amido-ligase (AMP-forming) | H2O + ATP + L-Aspartate + L-Glutamine → PPi + AMP + L-Glutamate + 2 H+ + L-Asparagine | cytosol | 6.3.5.4 | 1623_._14_._peg_._2021 or 1623_._14_._peg_._2143 | -
rxn00184_c: L-Glutamate:NADP+ oxidoreductase (deaminating) | H2O + NADP + L-Glutamate ⇌ NADPH + NH3 + 2-Oxoglutarate + H+ | cytosol | 1.4.1.3, 1.4.1.4 | 1623_._14_._peg_._2160 | -
rxn00085_c: L-Glutamate:NADP+ oxidoreductase (transaminating) | NADP + 2 L-Glutamate ⇌ NADPH + 2-Oxoglutarate + L-Glutamine + H+ | cytosol | 1.4.1.13 | 1623_._14_._peg_._360 and 1623_._14_._peg_._361 | -
rxn00342_c: L-Asparagine amidohydrolase | H2O + L-Asparagine → NH3 + L-Aspartate | cytosol | 3.5.1.1, 3.5.1.38 | 1623_._14_._peg_._185 | -
rxn01434_c: L-Citrulline:L-aspartate ligase (AMP-forming) | ATP + L-Aspartate + Citrulline ⇌ PPi + AMP + 2 H+ + L-Argininosuccinate | cytosol | 6.3.4.5 | 1623_._14_._peg_._1254 | -
rxn00802_c: 2-(Nomega-L-arginino)succinate arginine-lyase (fumarate-forming) | L-Argininosuccinate ⇌ L-Arginine + Fumarate | cytosol | 4.3.2.1 | 1623_._14_._peg_._1255 | -
rxn00347_c: L-Aspartate ammonia-lyase | L-Aspartate ⇌ NH3 + Fumarate | cytosol | 3.5.1.38, 4.3.1.1 | 1623_._14_._peg_._1181 | -
rxn00508_c: Succinate-semialdehyde:NAD+ oxidoreductase | H2O + NAD + 4-Oxobutanoate → NADH + Succinate + 2 H+ | cytosol | 1.2.1.16, 1.2.1.24 | 1623_._14_._peg_._795 | -
rxn00113_c: Carbon-dioxide:ammonia ligase (ADP-forming,carbamate-phosphorylating) | H2O + 2 ATP + CO2 + NH3 ⇌ 2 ADP + Phosphate + 3 H+ + Carbamoylphosphate | cytosol | 6.3.4.16, 6.3.4.16- | 1623_._14_._peg_._221 | -